Mergem of CHO translated to metanetx (mergem v1.1.0) (natJimenez/eukaryo_methods): acylceramide biosynthesis and processing
Organism: an organism or community that the file does not name
8 reactions and 2 genes.

1. RXN-23033
   an ultra-long-chain fatty acyl-CoA + H2O → an ultra-long-chain fatty acid + CoA + H+  (cytosol)

2. RXN-20389
   an ultra-long-chain fatty acid + a reduced [NADPH-hemoprotein reductase] + dioxygen → an ultra-long-chain ω-hydroxy fatty acid + an oxidized [NADPH-hemoprotein reductase] + H2O  (cytosol)

3. RXN-20390
   an ultra-long-chain ω-hydroxy fatty acid + ATP + CoA → an ultra-long-chain ω-hydroxy fatty acyl-CoA + AMP + diphosphate  (cytosol)

4. RXN-20395
   an ultra-long-chain ω-hydroxy fatty acyl-CoA + a sphingoid base → an ultra-long-chain ω-hydroxyceramide + CoA + H+  (cytosol)

5. RXN-20362
   a linoleate-containing triacyl-sn-glycerol + an ultra-long-chain ω-hydroxyceramide → an acylceramide + a diacyl-sn-glycerol  (cytosol)

6. RXN-23031
   an acylceramide + dioxygen → a (9R)-HPODE-acylceramide  (cytosol)

7. (9R)-HPODE-acylceramide isomerase
   a (9R)-HPODE-acylceramide → an epoxylated acylceramide  (cytosol)
   Genes: gp_EGV__NINE____THREE____EIGHT____SEVEN____THREE______FOUR____SIX______ONE__ or gp_EGV__NINE____THREE____EIGHT____SEVEN____TWO______FOUR____SIX______ONE__

8. RXN-23034
   an epoxylated acylceramide + a [protein]-L-glutamine + H2O → a [protein]-ultra-long-chain ω-hydroxyceramide-L-glutamine + (9R,10S,11E,13R)-9(10)-epoxy-13-hydroxyoctadec-11-enoate + ammonium  (cytosol)

Genes: gp_EGV__NINE____THREE____EIGHT____SEVEN____THREE______FOUR____SIX______ONE__, gp_EGV__NINE____THREE____EIGHT____SEVEN____TWO______FOUR____SIX______ONE__